One subsystem of BF_LR (itsamit/BovineGut), a genome-scale metabolic model of an organism or community that the file does not name: 6 reactions and 8 genes.
The model file names no subsystems; reactions are grouped by the subsystem or pathway that their identifiers have in BiGG, VMH, KEGG or MetaCyc, so a group may be only a fragment of its pathway.

- L-Cysteate + H+ ⇌ CO2 + Taurine in the c0bf. 3 Sulfo L alanine carboxy lyase taurine forming (EC 4.1.1.-, 4.1.1.15, 4.1.1.29), encoded by fig|6666666.1032887.peg.2964 or fig|6666666.1032887.peg.772.
- 2-Oxoglutarate + Taurine ⇌ Sulfoacetaldehyde + L-Glutamate in the c0bf. Taurine:2-oxoglutarate aminotransferase (EC 2.6.1.55), encoded by fig|6666666.1032887.peg.1385.
- ATP + Acetate ⇌ Acetylphosphate + ADP in the c0bf. ATP:acetate phosphotransferase (EC 2.7.2.1, 2.7.2.15), encoded by fig|6666666.1032887.peg.540.
- Phosphate + Acetyl-CoA ⇌ CoA + Acetylphosphate in the c0bf. acetyl CoA phosphate acetyltransferase (EC 2.3.1.8), encoded by fig|6666666.1032887.peg.539.
- ATP + Acetate ⇌ Acetylphosphate + ADP in the c0lr. ATP:acetate phosphotransferase (EC 2.7.2.1, 2.7.2.15), encoded by fig|6666666.1104740.peg.1478 or fig|6666666.1104740.peg.533.
- Phosphate + Acetyl-CoA → CoA + Acetylphosphate in the c0lr. acetyl CoA phosphate acetyltransferase (EC 2.3.1.8), encoded by fig|6666666.1104740.peg.2004. Closed in the default model.

Subsystem: Taurine and hypotaurine metabolism